# Fatty acid metabolism - Parerythrobacter aurantius
KEGG pathway paui01212
Organism: Parerythrobacter aurantius (Prokaryotes > Bacteria > Alphaproteobacteria > Parerythrobacter)
Derived from the reference map by orthology, which does not show that the pathway is active here.
Only part of this genome's gene assignments is listed here.
Class: Pathway map

## Fatty acid biosynthesis, elongation (module M00083, complete in this genome)
1) Acetyl-[acyl-carrier protein] + Malonyl-[acyl-carrier protein] => Acetoacetyl-[acp]. Acetyl-[acyl-carrier protein] + Malonyl-[acyl-carrier protein] <=> Acetoacetyl-[acp] + CO2 + Acyl-carrier protein (R04355, EC 2.3.1.179). Catalysed by 3-oxoacyl-[acyl-carrier-protein] synthase II: fabF (WAB17_13820).
2) Acetoacetyl-[acp] => (3R)-3-Hydroxybutanoyl-[acyl-carrier protein]. (3R)-3-Hydroxybutanoyl-[acyl-carrier protein] + NADP+ <=> Acetoacetyl-[acp] + NADPH + H+ (R04533, EC 1.1.1.100). Catalysed by 3-oxoacyl-[acyl-carrier protein] reductase: WAB17_11075.
3) (3R)-3-Hydroxybutanoyl-[acyl-carrier protein] => But-2-enoyl-[acyl-carrier protein]. Reaction R04428.
4) But-2-enoyl-[acyl-carrier protein] => Butyryl-[acp]. Butyryl-[acp] + NAD+ <=> But-2-enoyl-[acyl-carrier protein] + NADH + H+ (R04429, EC 1.3.1.9). Catalysed by enoyl-[acyl-carrier protein] reductase I: fabI (WAB17_06505). Alternatively: Butyryl-[acp] + NADP+ <=> But-2-enoyl-[acyl-carrier protein] + NADPH + H+ (R04430, EC 1.3.1.10). Catalysed by enoyl-[acyl-carrier protein] reductase I: fabI.
5) Butyryl-[acp] + Malonyl-[acyl-carrier protein] => 3-Oxohexanoyl-[acp]. Butyryl-[acp] + Malonyl-[acyl-carrier protein] <=> 3-Oxohexanoyl-[acp] + CO2 + Acyl-carrier protein (R04952, EC 2.3.1.179). Catalysed by 3-oxoacyl-[acyl-carrier-protein] synthase II: fabF.
6) 3-Oxohexanoyl-[acp] => (3R)-3-Hydroxyhexanoyl-[acyl-carrier protein]. (3R)-3-Hydroxyhexanoyl-[acyl-carrier protein] + NADP+ <=> 3-Oxohexanoyl-[acp] + NADPH + H+ (R04953, EC 1.1.1.100). Catalysed by 3-oxoacyl-[acyl-carrier protein] reductase: WAB17_11075.
7) (3R)-3-Hydroxyhexanoyl-[acyl-carrier protein] => trans-Hex-2-enoyl-[acp]. Reaction R04954.
8) trans-Hex-2-enoyl-[acp] => Hexanoyl-[acp]. Hexanoyl-[acp] + NAD+ <=> trans-Hex-2-enoyl-[acp] + NADH + H+ (R04955, EC 1.3.1.9). Catalysed by enoyl-[acyl-carrier protein] reductase I: fabI. Alternatively: Hexanoyl-[acp] + NADP+ <=> trans-Hex-2-enoyl-[acp] + NADPH + H+ (R04956, EC 1.3.1.10). Catalysed by enoyl-[acyl-carrier protein] reductase I: fabI.
9) Hexanoyl-[acp] + Malonyl-[acyl-carrier protein] => 3-Oxooctanoyl-[acp]. Hexanoyl-[acp] + Malonyl-[acyl-carrier protein] <=> 3-Oxooctanoyl-[acp] + CO2 + Acyl-carrier protein (R04957, EC 2.3.1.179). Catalysed by 3-oxoacyl-[acyl-carrier-protein] synthase II: fabF.
10) 3-Oxooctanoyl-[acp] => (3R)-3-Hydroxyoctanoyl-[acyl-carrier protein]. (3R)-3-Hydroxyoctanoyl-[acyl-carrier protein] + NADP+ <=> 3-Oxooctanoyl-[acp] + NADPH + H+ (R04536, EC 1.1.1.100). Catalysed by 3-oxoacyl-[acyl-carrier protein] reductase: WAB17_11075.
11) (3R)-3-Hydroxyoctanoyl-[acyl-carrier protein] => trans-Oct-2-enoyl-[acp]. Reaction R04537.
12) trans-Oct-2-enoyl-[acp] => Octanoyl-[acp]. Octanoyl-[acp] + NAD+ <=> trans-Oct-2-enoyl-[acp] + NADH + H+ (R04958, EC 1.3.1.9). Catalysed by enoyl-[acyl-carrier protein] reductase I: fabI. Alternatively: Octanoyl-[acp] + NADP+ <=> trans-Oct-2-enoyl-[acp] + NADPH + H+ (R04959, EC 1.3.1.10). Catalysed by enoyl-[acyl-carrier protein] reductase I: fabI.
13) Octanoyl-[acp] + Malonyl-[acyl-carrier protein] => 3-Oxodecanoyl-[acp]. Octanoyl-[acp] + Malonyl-[acyl-carrier protein] <=> 3-Oxodecanoyl-[acp] + CO2 + Acyl-carrier protein (R04960, EC 2.3.1.179). Catalysed by 3-oxoacyl-[acyl-carrier-protein] synthase II: fabF.
14) 3-Oxodecanoyl-[acp] => (3R)-3-Hydroxydecanoyl-[acyl-carrier protein]. (3R)-3-Hydroxydecanoyl-[acyl-carrier protein] + NADP+ <=> 3-Oxodecanoyl-[acp] + NADPH (R04534, EC 1.1.1.100). Catalysed by 3-oxoacyl-[acyl-carrier protein] reductase: WAB17_11075.
15) (3R)-3-Hydroxydecanoyl-[acyl-carrier protein] => trans-Dec-2-enoyl-[acp]. Reaction R04535.
16) trans-Dec-2-enoyl-[acp] => Decanoyl-[acp]. Decanoyl-[acp] + NAD+ <=> trans-Dec-2-enoyl-[acp] + NADH + H+ (R04961, EC 1.3.1.9). Catalysed by enoyl-[acyl-carrier protein] reductase I: fabI. Alternatively: Decanoyl-[acp] + NADP+ <=> trans-Dec-2-enoyl-[acp] + NADPH + H+ (R04962, EC 1.3.1.10). Catalysed by enoyl-[acyl-carrier protein] reductase I: fabI.
17) Decanoyl-[acp] + Malonyl-[acyl-carrier protein] => 3-Oxododecanoyl-[acp]. Decanoyl-[acp] + Malonyl-[acyl-carrier protein] <=> 3-Oxododecanoyl-[acp] + CO2 + Acyl-carrier protein (R04963, EC 2.3.1.179). Catalysed by 3-oxoacyl-[acyl-carrier-protein] synthase II: fabF.
18) 3-Oxododecanoyl-[acp] => (3R)-3-Hydroxydodecanoyl-[acyl-carrier protein]. (3R)-3-Hydroxydodecanoyl-[acyl-carrier protein] + NADP+ <=> 3-Oxododecanoyl-[acp] + NADPH + H+ (R04964, EC 1.1.1.100). Catalysed by 3-oxoacyl-[acyl-carrier protein] reductase: WAB17_11075.
19) (3R)-3-Hydroxydodecanoyl-[acyl-carrier protein] => trans-Dodec-2-enoyl-[acp]. Reaction R04965.
20) trans-Dodec-2-enoyl-[acp] => Dodecanoyl-[acyl-carrier protein]. Dodecanoyl-[acyl-carrier protein] + NAD+ <=> trans-Dodec-2-enoyl-[acp] + NADH + H+ (R04724, EC 1.3.1.9). Catalysed by enoyl-[acyl-carrier protein] reductase I: fabI. Alternatively: Dodecanoyl-[acyl-carrier protein] + NADP+ <=> trans-Dodec-2-enoyl-[acp] + NADPH + H+ (R04725, EC 1.3.1.10). Catalysed by enoyl-[acyl-carrier protein] reductase I: fabI.
21) Dodecanoyl-[acyl-carrier protein] + Malonyl-[acyl-carrier protein] => 3-Oxotetradecanoyl-[acp]. Dodecanoyl-[acyl-carrier protein] + Malonyl-[acyl-carrier protein] <=> 3-Oxotetradecanoyl-[acp] + CO2 + Acyl-carrier protein (R04726, EC 2.3.1.179). Catalysed by 3-oxoacyl-[acyl-carrier-protein] synthase II: fabF.
22) 3-Oxotetradecanoyl-[acp] => (3R)-3-Hydroxytetradecanoyl-[acyl-carrier protein]. (3R)-3-Hydroxytetradecanoyl-[acyl-carrier protein] + NADP+ <=> 3-Oxotetradecanoyl-[acp] + NADPH + H+ (R04566, EC 1.1.1.100). Catalysed by 3-oxoacyl-[acyl-carrier protein] reductase: WAB17_11075.
23) (3R)-3-Hydroxytetradecanoyl-[acyl-carrier protein] => trans-Tetradec-2-enoyl-[acp]. Reaction R04568.
24) trans-Tetradec-2-enoyl-[acp] => Tetradecanoyl-[acp]. Tetradecanoyl-[acp] + NAD+ <=> trans-Tetradec-2-enoyl-[acp] + NADH + H+ (R04966, EC 1.3.1.9). Catalysed by enoyl-[acyl-carrier protein] reductase I: fabI. Alternatively: Tetradecanoyl-[acp] + NADP+ <=> trans-Tetradec-2-enoyl-[acp] + NADPH + H+ (R04967, EC 1.3.1.10). Catalysed by enoyl-[acyl-carrier protein] reductase I: fabI.
25) Tetradecanoyl-[acp] + Malonyl-[acyl-carrier protein] => 3-Oxohexadecanoyl-[acp]. Tetradecanoyl-[acp] + Malonyl-[acyl-carrier protein] <=> 3-Oxohexadecanoyl-[acp] + CO2 + Acyl-carrier protein (R04968, EC 2.3.1.179). Catalysed by 3-oxoacyl-[acyl-carrier-protein] synthase II: fabF.
26) 3-Oxohexadecanoyl-[acp] => (3R)-3-Hydroxypalmitoyl-[acyl-carrier protein]. (3R)-3-Hydroxypalmitoyl-[acyl-carrier protein] + NADP+ <=> 3-Oxohexadecanoyl-[acp] + NADPH + H+ (R04543, EC 1.1.1.100). Catalysed by 3-oxoacyl-[acyl-carrier protein] reductase: WAB17_11075.
27) (3R)-3-Hydroxypalmitoyl-[acyl-carrier protein] => trans-Hexadec-2-enoyl-[acp]. Reaction R04544.
28) trans-Hexadec-2-enoyl-[acp] => Hexadecanoyl-[acp]. Hexadecanoyl-[acp] + NAD+ <=> trans-Hexadec-2-enoyl-[acp] + NADH + H+ (R04969, EC 1.3.1.9). Catalysed by enoyl-[acyl-carrier protein] reductase I: fabI. Alternatively: Hexadecanoyl-[acp] + NADP+ <=> trans-Hexadec-2-enoyl-[acp] + NADPH + H+ (R04970, EC 1.3.1.10). Catalysed by enoyl-[acyl-carrier protein] reductase I: fabI.

## Further reactions
* Acetyl-CoA => Malonyl-CoA. ATP + Acetyl-CoA + HCO3- <=> ADP + Orthophosphate + Malonyl-CoA (R00742, EC 6.4.1.2). Catalysed by acetyl-CoA carboxylase, biotin carboxylase subunit: accC (WAB17_00450); acetyl-CoA carboxylase carboxyl transferase subunit beta: accD (WAB17_10585); acetyl-CoA carboxylase biotin carboxyl carrier protein: accB (WAB17_00445).
* Hexadecanoyl-[acp] => 3-Oxostearoyl-[acp]. Hexadecanoyl-[acp] + Malonyl-[acyl-carrier protein] <=> 3-Oxostearoyl-[acp] + Acyl-carrier protein + CO2 (R07762, EC 2.3.1.179). Catalysed by 3-oxoacyl-[acyl-carrier-protein] synthase II: fabF.
* 3-Oxostearoyl-[acp] => (3R)-3-Hydroxyoctadecanoyl-[acyl-carrier protein]. 3-Oxostearoyl-[acp] + NADPH + H+ <=> (3R)-3-Hydroxyoctadecanoyl-[acyl-carrier protein] + NADP+ (R07763, EC 1.1.1.100). Catalysed by 3-oxoacyl-[acyl-carrier protein] reductase: WAB17_11075.
* (2E)-Octadecenoyl-[acp] => Octadecanoyl-[acyl-carrier protein]. (2E)-Octadecenoyl-[acp] + NADH + H+ <=> Octadecanoyl-[acyl-carrier protein] + NAD+ (R07765, EC 1.3.1.9). Catalysed by enoyl-[acyl-carrier protein] reductase I: fabI.

## Modules complete in this genome
* Fatty acid biosynthesis, elongation (M00083)
